Pathway: Biosynthesis of cofactors - Sinorhizobium meliloti SM11 (part 2 of 2)
KEGG pathway smx01240
Organism: Sinorhizobium meliloti SM11 (Prokaryotes > Bacteria > Alphaproteobacteria > Sinorhizobium)
Derived from the reference map by orthology, which does not show that the pathway is active here.

Riboflavin biosynthesis, plants and bacteria, GTP => riboflavin/FMN/FAD (module M00125, partly present)
(3) 5-Amino-6-(5'-phosphoribosylamino)uracil => 5-Amino-6-(5'-phospho-D-ribitylamino)uracil. 5-Amino-6-(5'-phospho-D-ribitylamino)uracil + NADP+ <=> 5-Amino-6-(5'-phosphoribosylamino)uracil + NADPH + H+ (R03458, EC 1.1.1.193). Catalysed by diaminohydroxyphosphoribosylaminopyrimidine deaminase / 5-amino-6-(5-phosphoribosylamino)uracil reductase: ribD.
(4) 5-Amino-6-(5'-phospho-D-ribitylamino)uracil => 5-Amino-6-(1-D-ribitylamino)uracil. Reaction R07280. No gene is listed for this step.
(5) New starting compound: D-Ribulose 5-phosphate => L-3,4-Dihydroxybutan-2-one 4-phosphate. D-Ribulose 5-phosphate <=> L-3,4-Dihydroxybutan-2-one 4-phosphate + Formate (R07281, EC 4.1.99.12). Catalysed by 3,4-dihydroxy 2-butanone 4-phosphate synthase / GTP cyclohydrolase II: ribA.
(6) 5-Amino-6-(1-D-ribitylamino)uracil + L-3,4-Dihydroxybutan-2-one 4-phosphate => 6,7-Dimethyl-8-(D-ribityl)lumazine. 5-Amino-6-(1-D-ribitylamino)uracil + L-3,4-Dihydroxybutan-2-one 4-phosphate <=> 6,7-Dimethyl-8-(D-ribityl)lumazine + 2 H2O + Orthophosphate (R04457, EC 2.5.1.78). Catalysed by 6,7-dimethyl-8-ribityllumazine synthase: ribH2 (SM11_chr1038), ribH (SM11_chr2449).
(7) 6,7-Dimethyl-8-(D-ribityl)lumazine => Riboflavin. 2 6,7-Dimethyl-8-(D-ribityl)lumazine <=> Riboflavin + 5-Amino-6-(1-D-ribitylamino)uracil (R00066, EC 2.5.1.9). Catalysed by riboflavin synthase: ribE (SM11_chr2453).
(8) Riboflavin => FMN. ATP + Riboflavin <=> ADP + FMN (R00549, EC 2.7.1.26). Catalysed by riboflavin kinase / FMN adenylyltransferase: ribF (SM11_chr0451).
(9) FMN => FAD. ATP + FMN <=> Diphosphate + FAD (R00161, EC 2.7.7.2). Catalysed by riboflavin kinase / FMN adenylyltransferase: ribF.

Pimeloyl-ACP biosynthesis, BioC-BioH pathway, malonyl-ACP => pimeloyl-ACP (module M00572, partly present)
(1) Malonyl-[acyl-carrier protein] => Malonyl-[acp] methyl ester. Reaction R09543. No gene is listed for this step.
(2) Malonyl-[acp] methyl ester => 3-Ketoglutaryl-[acp] methyl ester. Malonyl-[acp] methyl ester + Malonyl-[acyl-carrier protein] <=> 3-Ketoglutaryl-[acp] methyl ester + CO2 + Acyl-carrier protein (R10115, EC 2.3.1.179, 2.3.1.41). Catalysed by 3-oxoacyl-[acyl-carrier-protein] synthase I: fabB (SM11_chr3722); 3-oxoacyl-[acyl-carrier-protein] synthase II: fabF2 (SM11_chr1390), fabF3 (SM11_chr1391), fabF (SM11_chr2520).
(3) 3-Ketoglutaryl-[acp] methyl ester => 3-Hydroxyglutaryl-[acp] methyl ester. 3-Ketoglutaryl-[acp] methyl ester + NADPH + H+ <=> 3-Hydroxyglutaryl-[acp] methyl ester + NADP+ (R10116, EC 1.1.1.100). Catalysed by 3-oxoacyl-[acyl-carrier protein] reductase: fabG (SM11_chr2522), SM11_chr3192, SM11_chr3419, SM11_chr3841, SM11_pC0424, SM11_pC0444, nodG (SM11_pC1086), SM11_pD0639, SM11_pD1136, SM11_pD1168.
(4) 3-Hydroxyglutaryl-[acp] methyl ester => Enoylglutaryl-[acp] methyl ester. 3-Hydroxyglutaryl-[acp] methyl ester <=> Enoylglutaryl-[acp] methyl ester + H2O (R10117, EC 4.2.1.59). Catalysed by 3-hydroxyacyl-[acyl-carrier-protein] dehydratase: fabZ1 (SM11_chr1389), fabZ2 (SM11_chr2063).
(5) Enoylglutaryl-[acp] methyl ester => Glutaryl-[acp] methyl ester. Enoylglutaryl-[acp] methyl ester + NADPH + H+ <=> Glutaryl-[acp] methyl ester + NADP+ (R10118, EC 1.3.1.10). Catalysed by enoyl-[acyl-carrier protein] reductase I: fabI1 (SM11_chr0553), fabI2 (SM11_chr3721), fabI (SM11_pC1355).
(6) Glutaryl-[acp] methyl ester => 3-Ketopimeloyl-[acp] methyl ester. Glutaryl-[acp] methyl ester + Malonyl-[acyl-carrier protein] <=> 3-Ketopimeloyl-[acp] methyl ester + CO2 + Acyl-carrier protein (R10119, EC 2.3.1.179, 2.3.1.41). Catalysed by 3-oxoacyl-[acyl-carrier-protein] synthase I: fabB; 3-oxoacyl-[acyl-carrier-protein] synthase II: fabF2, fabF3, fabF.
(7) 3-Ketopimeloyl-[acp] methyl ester => 3-Hydroxypimeloyl-[acp] methyl ester. 3-Ketopimeloyl-[acp] methyl ester + NADPH + H+ <=> 3-Hydroxypimeloyl-[acp] methyl ester + NADP+ (R10120, EC 1.1.1.100). Catalysed by 3-oxoacyl-[acyl-carrier protein] reductase: fabG, SM11_chr3192, SM11_chr3419, SM11_chr3841, SM11_pC0424, SM11_pC0444, nodG, SM11_pD0639, SM11_pD1136, SM11_pD1168.
(8) 3-Hydroxypimeloyl-[acp] methyl ester => Enoylpimeloyl-[acp] methyl ester. 3-Hydroxypimeloyl-[acp] methyl ester <=> Enoylpimeloyl-[acp] methyl ester + H2O (R10121, EC 4.2.1.59). Catalysed by 3-hydroxyacyl-[acyl-carrier-protein] dehydratase: fabZ1, fabZ2.
(9) Enoylpimeloyl-[acp] methyl ester => Pimeloyl-[acyl-carrier protein] methyl ester. Enoylpimeloyl-[acp] methyl ester + NADPH + H+ <=> Pimeloyl-[acyl-carrier protein] methyl ester + NADP+ (R10122, EC 1.3.1.10). Catalysed by enoyl-[acyl-carrier protein] reductase I: fabI1, fabI2, fabI.
(10) Pimeloyl-[acyl-carrier protein] methyl ester => Pimeloyl-[acyl-carrier protein]. Reaction R09725. No gene is listed for this step.

De novo pyrimidine biosynthesis, glutamine (+ PRPP) => UMP (module M00051, partly present)
(1) L-Glutamine => Carbamoyl phosphate. 2 ATP + L-Glutamine + HCO3- + H2O <=> 2 ADP + Orthophosphate + L-Glutamate + Carbamoyl phosphate (R00575, EC 6.3.5.5). Catalysed by carbamoyl-phosphate synthase large subunit: carB (SM11_chr1989), SM11_pD0858; carbamoyl-phosphate synthase small subunit: carA (SM11_chr0859).
(2) Carbamoyl phosphate => N-Carbamoyl-L-aspartate. Carbamoyl phosphate + L-Aspartate <=> Orthophosphate + N-Carbamoyl-L-aspartate (R01397, EC 2.1.3.2). Catalysed by aspartate carbamoyltransferase catalytic subunit: pyrB (SM11_chr2270).
(3) N-Carbamoyl-L-aspartate => (S)-Dihydroorotate. (S)-Dihydroorotate + H2O <=> N-Carbamoyl-L-aspartate (R01993, EC 3.5.2.3). Catalysed by dihydroorotase: pyrC (SM11_chr0118), SM11_chr2271.
(4) (S)-Dihydroorotate => Orotate. (S)-Dihydroorotate + Quinone <=> Orotate + Hydroquinone (R01868, EC 1.3.5.2). Catalysed by dihydroorotate dehydrogenase: pyrD (SM11_chr0175).
(5) Orotate + 5-Phospho-alpha-D-ribose 1-diphosphate => Orotidine 5'-phosphate. Orotidine 5'-phosphate + Diphosphate <=> Orotate + 5-Phospho-alpha-D-ribose 1-diphosphate (R01870, EC 2.4.2.10). Catalysed by orotate phosphoribosyltransferase: pyrE (SM11_chr0119).
(6) Orotidine 5'-phosphate => UMP. Orotidine 5'-phosphate <=> UMP + CO2 (R00965, EC 4.1.1.23). Catalysed by orotidine-5'-phosphate decarboxylase: pyrF (SM11_chr3809).

Ubiquinone biosynthesis, prokaryotes, chorismate (+ polyprenyl-PP) => ubiquinol (module M00117, partly present)
(1) Chorismate <=> 4-Hydroxybenzoate. Reaction R01302. No gene is listed for this step.
(2) 4-Hydroxybenzoate + all-trans-Polyprenyl diphosphate => 4-Hydroxy-3-polyprenylbenzoate. all-trans-Polyprenyl diphosphate + 4-Hydroxybenzoate <=> 4-Hydroxy-3-polyprenylbenzoate + Diphosphate (R05000, EC 2.5.1.39). Catalysed by 4-hydroxybenzoate polyprenyltransferase: ubiA (SM11_chr0519).
(3) 4-Hydroxy-3-polyprenylbenzoate => 2-Polyprenylphenol. 2-Polyprenylphenol + CO2 <=> 4-Hydroxy-3-polyprenylbenzoate (R04985, EC 4.1.1.98). Catalysed by flavin prenyltransferase: SM11_pD1458.
(4) 2-Polyprenylphenol => 2-Polyprenyl-6-hydroxyphenol. Reaction R08768. No gene is listed for this step.
(5) 2-Polyprenyl-6-hydroxyphenol => 2-Polyprenyl-6-methoxyphenol. 2-Polyprenyl-6-hydroxyphenol + S-Adenosyl-L-methionine <=> 2-Polyprenyl-6-methoxyphenol + S-Adenosyl-L-homocysteine (R08769, EC 2.1.1.222). Catalysed by 2-polyprenyl-6-hydroxyphenyl methylase / 3-demethylubiquinone-9 3-methyltransferase: ubiG (SM11_chr2775).
(6) 2-Polyprenyl-6-methoxyphenol => 2-Methoxy-6-all-trans-polyprenyl-1,4-benzoquinol. 2-Polyprenyl-6-methoxyphenol + Oxygen <=> 2-Methoxy-6-all-trans-polyprenyl-1,4-benzoquinol + H2O (R12658, EC 1.14.13.-). Catalysed by 2-octaprenyl-6-methoxyphenol hydroxylase: SM11_chr1735, ubiH (SM11_chr3314).
(7) 2-Methoxy-6-all-trans-polyprenyl-1,4-benzoquinol => 5-Methoxy-2-methyl-3-(all-trans-polyprenyl)benzene-1,4-diol. S-Adenosyl-L-methionine + 2-Methoxy-6-all-trans-polyprenyl-1,4-benzoquinol <=> S-Adenosyl-L-homocysteine + 5-Methoxy-2-methyl-3-(all-trans-polyprenyl)benzene-1,4-diol (R09737, EC 2.1.1.201). Catalysed by demethylmenaquinone methyltransferase / 2-methoxy-6-polyprenyl-1,4-benzoquinol methylase: ubiE (SM11_chr3843).
(8) 5-Methoxy-2-methyl-3-(all-trans-polyprenyl)benzene-1,4-diol => 3-Demethylubiquinol. Reaction R12067. No gene is listed for this step.
(9) 3-Demethylubiquinol => Ubiquinol. S-Adenosyl-L-methionine + 3-Demethylubiquinol <=> S-Adenosyl-L-homocysteine + Ubiquinol (R12657, EC 2.1.1.64). Catalysed by 2-polyprenyl-6-hydroxyphenyl methylase / 3-demethylubiquinone-9 3-methyltransferase: ubiG.

Pyridoxal phosphate biosynthesis, erythrose-4P => pyridoxal-P (module M00124, partly present)
(1) D-Erythrose 4-phosphate <=> 4-Phospho-D-erythronate. Reaction R01825. No gene is listed for this step.
(2) 4-Phospho-D-erythronate <=> 2-Oxo-3-hydroxy-4-phosphobutanoate. Reaction R04210. No gene is listed for this step.
(3) 2-Oxo-3-hydroxy-4-phosphobutanoate <=> O-Phospho-4-hydroxy-L-threonine. O-Phospho-4-hydroxy-L-threonine + 2-Oxoglutarate <=> 2-Oxo-3-hydroxy-4-phosphobutanoate + L-Glutamate (R05085, EC 2.6.1.52). Catalysed by phosphoserine aminotransferase: serC (SM11_chr2894).
(4) O-Phospho-4-hydroxy-L-threonine => 2-Amino-3-oxo-4-phosphonooxybutyrate. O-Phospho-4-hydroxy-L-threonine + NAD+ <=> 2-Amino-3-oxo-4-phosphonooxybutyrate + NADH + H+ (R05681, EC 1.1.1.262). Catalysed by 4-hydroxythreonine-4-phosphate dehydrogenase: pdxA1 (SM11_chr2514), pdxA2 (SM11_pD0154).
(5) 2-Amino-3-oxo-4-phosphonooxybutyrate => 3-Amino-2-oxopropyl phosphate. 2-Amino-3-oxo-4-phosphonooxybutyrate <=> 3-Amino-2-oxopropyl phosphate + CO2 (R07406, EC 1.1.1.262). Catalysed by 4-hydroxythreonine-4-phosphate dehydrogenase: pdxA1, pdxA2.
(6) 3-Amino-2-oxopropyl phosphate => Pyridoxine phosphate. 3-Amino-2-oxopropyl phosphate + 1-Deoxy-D-xylulose 5-phosphate <=> Pyridoxine phosphate + Orthophosphate + 2 H2O (R05838, EC 2.6.99.2). Catalysed by pyridoxine 5-phosphate synthase: pdxJ (SM11_chr1233).
(7) Pyridoxine phosphate => Pyridoxal phosphate. Pyridoxine phosphate + Oxygen <=> Hydrogen peroxide + Pyridoxal phosphate (R00278, EC 1.4.3.5). Catalysed by pyridoxamine 5'-phosphate oxidase: pdxH (SM11_chr0550).

Thiamine biosynthesis, prokaryotes, AIR (+ DXP/glycine) => TMP/TPP (module M00895, partly present)
(1) Sulfur-carrier protein => Adenylyl-[sulfur-carrier protein]. Reaction R07459. No gene is listed for this step.
(2) Adenylyl-[sulfur-carrier protein] => Thiocarboxy-[sulfur-carrier protein]. Reaction R07461. No gene is listed for this step.
(3) New starting compound: Glycine => Iminoglycine. Glycine + Oxygen <=> Iminoglycine + Hydrogen peroxide (R07463, EC 1.4.3.19). Catalysed by glycine oxidase: thiO (SM11_pD0094), SM11_pD0427.
(4) 1-Deoxy-D-xylulose 5-phosphate + Iminoglycine + Thiocarboxy-[sulfur-carrier protein] => 2-[(2R,5Z)-2-Carboxy-4-methylthiazol-5(2H)-ylidene]ethyl phosphate. 1-Deoxy-D-xylulose 5-phosphate + Iminoglycine + Thiocarboxy-[sulfur-carrier protein] <=> 2-[(2R,5Z)-2-Carboxy-4-methylthiazol-5(2H)-ylidene]ethyl phosphate + Sulfur-carrier protein + 2 H2O (R10247, EC 2.8.1.10). Catalysed by thiazole synthase: thiG (SM11_pD0092).
(5) 2-[(2R,5Z)-2-Carboxy-4-methylthiazol-5(2H)-ylidene]ethyl phosphate => 2-(2-Carboxy-4-methylthiazol-5-yl)ethyl phosphate. Reaction R09977. No gene is listed for this step.
(6) New starting compound: Aminoimidazole ribotide => 4-Amino-2-methyl-5-(phosphooxymethyl)pyrimidine. Aminoimidazole ribotide + S-Adenosyl-L-methionine <=> 4-Amino-2-methyl-5-(phosphooxymethyl)pyrimidine + 5'-Deoxyadenosine + L-Methionine + Formate + CO (R03472, EC 4.1.99.17). Catalysed by phosphomethylpyrimidine synthase: thiC (SM11_pD0095).
(7) 4-Amino-2-methyl-5-(phosphooxymethyl)pyrimidine => 4-Amino-5-hydroxymethyl-2-methylpyrimidine diphosphate. ATP + 4-Amino-2-methyl-5-(phosphooxymethyl)pyrimidine <=> ADP + 4-Amino-5-hydroxymethyl-2-methylpyrimidine diphosphate (R04509, EC 2.7.4.7). Catalysed by hydroxymethylpyrimidine/phosphomethylpyrimidine kinase: thiD (SM11_pD0511).
(8) 4-Amino-5-hydroxymethyl-2-methylpyrimidine diphosphate + 2-(2-Carboxy-4-methylthiazol-5-yl)ethyl phosphate => Thiamin monophosphate. 4-Amino-5-hydroxymethyl-2-methylpyrimidine diphosphate + 2-(2-Carboxy-4-methylthiazol-5-yl)ethyl phosphate <=> Thiamin monophosphate + Diphosphate + CO2 (R10712, EC 2.5.1.3). Catalysed by thiamine-phosphate pyrophosphorylase: thiE2 (SM11_chr2945), thiE (SM11_pD0091).
(9) Thiamin monophosphate => Thiamin diphosphate. Reaction R00617. No gene is listed for this step.

Pantothenate biosynthesis, valine/L-aspartate => pantothenate (module M00119, partly present)
(1) L-Valine <=> 3-Methyl-2-oxobutanoic acid. L-Valine + 2-Oxoglutarate <=> 3-Methyl-2-oxobutanoic acid + L-Glutamate (R01214, EC 2.6.1.42). Catalysed by branched-chain amino acid aminotransferase: ilvE2 (SM11_chr0630), ilvE1 (SM11_chr3695).
(2) 3-Methyl-2-oxobutanoic acid => 2-Dehydropantoate. 5,10-Methylenetetrahydrofolate + 3-Methyl-2-oxobutanoic acid + H2O <=> Tetrahydrofolate + 2-Dehydropantoate (R01226, EC 2.1.2.11). Catalysed by 3-methyl-2-oxobutanoate hydroxymethyltransferase: panB (SM11_chr1156), SM11_pD0988.
(3) 2-Dehydropantoate => (R)-Pantoate. Reaction R02472. No gene is listed for this step.
(4) New starting compound: L-Aspartate => beta-Alanine. Reaction R00489. No gene is listed for this step.
(5) (R)-Pantoate + beta-Alanine => Pantothenate. ATP + (R)-Pantoate + beta-Alanine <=> AMP + Diphosphate + Pantothenate (R02473, EC 6.3.2.1). Catalysed by pantoate--beta-alanine ligase: panC (SM11_chr1155).

Further reactions
Demethylmenaquinol => Menaquinol. Demethylmenaquinol + S-Adenosyl-L-methionine <=> Menaquinol + S-Adenosyl-L-homocysteine (R09736, EC 2.1.1.163). Catalysed by demethylmenaquinone methyltransferase / 2-methoxy-6-polyprenyl-1,4-benzoquinol methylase: ubiE.
Coproporphyrin III => Fe-coproporphyrin III. Fe-coproporphyrin III + 2 H+ <=> Coproporphyrin III + Fe2+ (R11329, EC 4.99.1.9). Catalysed by protoporphyrin/coproporphyrin ferrochelatase: hemH.
L-Formylkynurenine => L-Kynurenine. L-Formylkynurenine + H2O <=> Formate + L-Kynurenine (R01959, EC 3.5.1.9). Catalysed by arylformamidase: SM11_pC1601.
Glycine => 5-Aminolevulinate. Succinyl-CoA + Glycine <=> 5-Aminolevulinate + CoA + CO2 (R00830, EC 2.3.1.37). Catalysed by 5-aminolevulinate synthase: hemA (SM11_chr3166), hemA (SM11_pC0590).
Sirohydrochlorin => Siroheme. Siroheme + 2 H+ <=> Fe2+ + Sirohydrochlorin (R02864, EC 4.99.1.4). Catalysed by uroporphyrin-III C-methyltransferase / precorrin-2 dehydrogenase / sirohydrochlorin ferrochelatase: cysG, SM11_pD0487.
D-Glucose 1-phosphate => UDP-glucose. UTP + D-Glucose 1-phosphate <=> Diphosphate + UDP-glucose (R00289, EC 2.7.7.9). Catalysed by UTP--glucose-1-phosphate uridylyltransferase: exoN2 (SM11_chr2972), exoN (SM11_pD0514).
UDP-glucose => UDP-glucuronate. UDP-glucose + H2O + 2 NAD+ <=> UDP-glucuronate + 2 NADH + 2 H+ (R00286, EC 1.1.1.22). Catalysed by UDPglucose 6-dehydrogenase: rkpK (SM11_chr0747).
L-Gulonate => L-Gulono-1,4-lactone. L-Gulono-1,4-lactone + H2O <=> L-Gulonate (R02933, EC 3.1.1.17). Catalysed by gluconolactonase: SM11_pC1637, SM11_pD1173.
Thiamine => Thiamin diphosphate. ATP + Thiamine <=> AMP + Thiamin diphosphate (R00619, EC 2.7.6.2). Catalysed by thiamine pyrophosphokinase: SM11_chr3378.
Pimeloyl-[acyl-carrier protein] => 8-Amino-7-oxononanoate. Pimeloyl-[acyl-carrier protein] + L-Alanine <=> 8-Amino-7-oxononanoate + Acyl-carrier protein + CO2 (R10124, EC 2.3.1.47). Catalysed by 8-amino-7-oxononanoate synthase: rkpG (SM11_chr0202).
Pimeloyl-CoA => 8-Amino-7-oxononanoate. Pimeloyl-CoA + L-Alanine <=> 8-Amino-7-oxononanoate + CoA + CO2 (R03210, EC 2.3.1.47). Catalysed by 8-amino-7-oxononanoate synthase: rkpG.
(2R)-3-Sulfolactate => 3-Sulfopyruvate. (2R)-3-Sulfolactate + NAD+ <=> 3-Sulfopyruvate + NADH + H+ (R07136, EC 1.1.1.337). Catalysed by L-2-hydroxycarboxylate dehydrogenase (NAD+): SM11_pC1598.
3-Aminopropanal => beta-Alanine. 3-Aminopropanal + NAD+ + H2O <=> beta-Alanine + NADH + H+ (R00904, EC 1.2.1.3). Catalysed by aldehyde dehydrogenase (NAD+): puuC (SM11_chr2659), SM11_pC0009, SM11_pC0618, SM11_pD0789.
Chorismate => 4-Amino-4-deoxychorismate. Chorismate + L-Glutamine <=> 4-Amino-4-deoxychorismate + L-Glutamate (R01716, EC 2.6.1.85). Catalysed by para-aminobenzoate synthetase component I: pabB (SM11_chr2962).
4-Amino-4-deoxychorismate => 4-Aminobenzoate. 4-Amino-4-deoxychorismate <=> 4-Aminobenzoate + Pyruvate (R05553, EC 4.1.3.38). Catalysed by 4-amino-4-deoxychorismate lyase: SM11_chr2963.
Phylloquinone => Phylloquinol. Phylloquinone + NADH + H+ <=> Phylloquinol + NAD+ (R03816, EC 1.6.5.2). Catalysed by NAD(P)H dehydrogenase (quinone): SM11_chr3088; NAD(P)H dehydrogenase (quinone): wrbA1 (SM11_chr1773), wrbA2 (SM11_pC0378), wrbA3 (SM11_pC0542); NAD(P)H dehydrogenase (quinone): SM11_chr1236.
Heme => Heme O. Heme + H2O + trans,trans-Farnesyl diphosphate <=> Heme O + Diphosphate (R07411, EC 2.5.1.141). Catalysed by heme o synthase: ctaB (SM11_chr0561).
Heme O => Heme A. Heme O + H2O + 2 Acceptor <=> Heme A + 2 Reduced acceptor (R07412, EC 1.17.99.9). Catalysed by heme a synthase: SM11_chr2356.
GTP => 7,8-Dihydroneopterin 3'-triphosphate. GTP + H2O <=> 7,8-Dihydroneopterin 3'-triphosphate + Formate (R00424, EC 3.5.4.16). Catalysed by GTP cyclohydrolase IA: folE.
7,8-Dihydroneopterin 3'-triphosphate => 6-Pyruvoyltetrahydropterin. 7,8-Dihydroneopterin 3'-triphosphate <=> 6-Pyruvoyltetrahydropterin + Triphosphate (R04286, EC 4.2.3.12). Catalysed by 6-pyruvoyltetrahydropterin/6-carboxytetrahydropterin synthase: exsC (SM11_pD0538).
4-Methyl-5-(2-phosphooxyethyl)thiazole + 4-Amino-5-hydroxymethyl-2-methylpyrimidine diphosphate => Thiamin monophosphate. 4-Amino-5-hydroxymethyl-2-methylpyrimidine diphosphate + 4-Methyl-5-(2-phosphooxyethyl)thiazole <=> Diphosphate + Thiamin monophosphate (R03223, EC 2.5.1.3). Catalysed by thiamine-phosphate pyrophosphorylase: thiE2, thiE.
Menaquinone => Menaquinol. Menaquinone + H+ + NADH <=> Menaquinol + NAD+ (R02964, EC 1.6.5.2). Catalysed by NAD(P)H dehydrogenase (quinone): SM11_chr3088; NAD(P)H dehydrogenase (quinone): wrbA1, wrbA2, wrbA3; NAD(P)H dehydrogenase (quinone): SM11_chr1236.
NAD+ => NADP+. ATP + NAD+ <=> ADP + NADP+ (R00104, EC 2.7.1.23). Catalysed by NAD+ kinase: ppnK (SM11_chr2243), ppnK (SM11_pC0316).
Dihydrofolate <=> Folate. Dihydrofolate + NAD+ <=> Folate + NADH + H+ (R02235, EC 1.5.1.3). Catalysed by dihydrofolate reductase: folA1.
Folate => Tetrahydrofolate. Tetrahydrofolate + 2 NAD+ <=> Folate + 2 NADH + 2 H+ (R00937, EC 1.5.1.3). Catalysed by dihydrofolate reductase: folA1.
Tetrahydrofolate <=> THF-L-glutamate. ATP + Tetrahydrofolate + L-Glutamate <=> ADP + Orthophosphate + THF-L-glutamate (R00942, EC 6.3.2.17). Catalysed by dihydrofolate synthase / folylpolyglutamate synthase: folC.
Folate => Tetrahydrofolate. Tetrahydrofolate + 2 NADP+ <=> Folate + 2 NADPH + 2 H+ (R00940, EC 1.5.1.3). Catalysed by dihydrofolate reductase: folA1.
Dihydrofolate <=> Folate. Dihydrofolate + NADP+ <=> Folate + NADPH + H+ (R02236, EC 1.5.1.3). Catalysed by dihydrofolate reductase: folA1.
UDP-glucuronate <=> UDP-D-galacturonate (R01385, EC 5.1.3.6). Catalysed by UDP-glucuronate 4-epimerase: lpsL (SM11_chr0748).
4-Amino-5-hydroxymethyl-2-methylpyrimidine => 4-Amino-2-methyl-5-(phosphooxymethyl)pyrimidine. ATP + 4-Amino-5-hydroxymethyl-2-methylpyrimidine <=> ADP + 4-Amino-2-methyl-5-(phosphooxymethyl)pyrimidine (R03471, EC 2.7.1.49). Catalysed by hydroxymethylpyrimidine/phosphomethylpyrimidine kinase: thiD.
Enzyme N6-(dihydrolipoyl)lysine <=> Enzyme N6-(lipoyl)lysine. Enzyme N6-(dihydrolipoyl)lysine + NAD+ <=> Enzyme N6-(lipoyl)lysine + NADH + H+ (R07618, EC 1.8.1.4). Catalysed by dihydrolipoyl dehydrogenase: lpdA1 (SM11_chr2118), lpdA3 (SM11_chr3107), lpdA2 (SM11_chr3227).
Pyridoxal <=> Pyridoxal phosphate. ATP + Pyridoxal <=> ADP + Pyridoxal phosphate (R00174, EC 2.7.1.35). Catalysed by pyridoxine kinase: pdxK (SM11_chr3442), SM11_pC1264.
L-Methionine => S-Adenosyl-L-methionine. Orthophosphate + Diphosphate + S-Adenosyl-L-methionine <=> ATP + L-Methionine + H2O (R00177, EC 2.5.1.6). Catalysed by S-adenosylmethionine synthetase: metK (SM11_chr0045).
Nicotinamide => Nicotinate. Nicotinamide + H2O <=> Nicotinate + Ammonia (R01268, EC 3.5.1.19). Catalysed by nicotinamidase/pyrazinamidase: pncA (SM11_chr0205).
Nicotinate => Nicotinate D-ribonucleotide. Nicotinate D-ribonucleotide + Diphosphate + ADP + Orthophosphate <=> Nicotinate + 5-Phospho-alpha-D-ribose 1-diphosphate + ATP + H2O + H+ (R01724, EC 6.3.4.21). Catalysed by nicotinate phosphoribosyltransferase: pncB (SM11_chr0206).
Cob(I)alamin => Cobamide coenzyme. ATP + Cob(I)alamin <=> Triphosphate + Cobamide coenzyme (R01492, EC 2.5.1.17). Catalysed by cob(I)alamin adenosyltransferase: SM11_chr2802; cob(I)alamin adenosyltransferase: cobO.
Pyridoxine <=> Pyridoxine phosphate. ATP + Pyridoxine <=> ADP + Pyridoxine phosphate (R01909, EC 2.7.1.35). Catalysed by pyridoxine kinase: pdxK, SM11_pC1264.
3-(4-Hydroxyphenyl)pyruvate => Homogentisate. 3-(4-Hydroxyphenyl)pyruvate + Oxygen <=> Homogentisate + CO2 (R02521, EC 1.13.11.27). Catalysed by 4-hydroxyphenylpyruvate dioxygenase: hpd (SM11_chr3114).
L-Cysteine => [Enzyme]-S-sulfanylcysteine. [Enzyme]-cysteine + L-Cysteine <=> [Enzyme]-S-sulfanylcysteine + L-Alanine (R07460, EC 2.8.1.7). Catalysed by cysteine desulfurase: nifS (SM11_chr1662).
Reduced FMN => Dimethylbenzimidazole. Reduced FMN + Oxygen <=> Dimethylbenzimidazole + D-Erythrose 4-phosphate + H2O (R09083, EC 1.13.11.79). Catalysed by 5,6-dimethylbenzimidazole synthase: bluB (SM11_chr1558).
7,8-Dihydrobiopterin => Tetrahydrobiopterin. Tetrahydrobiopterin + NADP+ <=> 7,8-Dihydrobiopterin + NADPH + H+ (R11765, EC 1.5.1.3). Catalysed by dihydrofolate reductase: folA1.
THF-polyglutamate <=> THF-polyglutamate. ATP + THF-polyglutamate(n) + L-Glutamate <=> ADP + Orthophosphate + THF-polyglutamate(n+1) (R04241, EC 6.3.2.17). Catalysed by dihydrofolate synthase / folylpolyglutamate synthase: folC.

Modules complete in this genome
Tetrahydrofolate biosynthesis, GTP => THF (M00126)
Adenine ribonucleotide biosynthesis, IMP => ADP,ATP (M00049)
Pyrimidine ribonucleotide biosynthesis, UMP => UDP/UTP,CDP/CTP (M00052)
C1-unit interconversion, prokaryotes (M00140)
NAD biosynthesis, aspartate => quinolinate => NAD (M00115)
Glutathione biosynthesis, glutamate => glutathione (M00118)
Coenzyme A biosynthesis, pantothenate => CoA (M00120)
Lipoic acid biosynthesis, plants and bacteria, octanoyl-ACP => dihydrolipoyl-E2/H (M00881)
Molybdenum cofactor biosynthesis, GTP => molybdenum cofactor (M00880)
Cobalamin biosynthesis, aerobic, uroporphyrinogen III => precorrin 2 => cobyrinate a,c-diamide (M00925)
